Path2Models BMID000000140668: Cysteine and methionine metabolism
Organism: Arthrobacter aurescens (strain TC1)
34 reactions and 45 genes.
The model assigns no subsystems; reactions are grouped by the KEGG pathway of their KEGG reaction, so a group may be only a fragment of its pathway. Arrows are two-way because the pipeline did not curate directions.

1. L-serine hydro-lyase (adding homocysteine; L-cystathionine-forming), EC 4.2.1.22
   H2O + L-cystathionine dizwitterion ⇌ homocysteine zwitterion + L-serine  (intracellular)
   Genes: AAur_3038 or MetaCyc_GI59_3037_MONOMER

2. O4-succinyl-L-homoserine:hydrogen sulfide S-(3-amino-3-carboxypropyl)transferase, EC 2.5.1.-, 2.5.1.48, 4.2.99.9
   O-succinyl-L-homoserinate(1-) + hydrogen sulfide ⇌ homocysteine zwitterion + succinate(2-)  (intracellular)
   Genes: AAur_3664 or AAur_0889 or AAur_3037

3. 5-Methyltetrahydropteroyltri-L-glutamate:L-homocysteine S-methyltransferase, EC 2.1.1.14
   homocysteine zwitterion + 5-methyltetrahydropteroyltri-L-glutamate(4-) ⇌ tetrahydropteroyltri-L-glutamate(4-) + L-methionine zwitterion  (intracellular)
   Genes: AAur_1856 or AAur_3089 or MetaCyc_GI59_1856_MONOMER

4. ATP:L-methionine S-adenosyltransferase, EC 2.5.1.6
   H2O + ATP + L-methionine zwitterion ⇌ diphosphate(3-) + S-adenosyl-L-methionine + phosphate  (intracellular)
   Genes: AAur_2259 or MetaCyc_GI59_2259_MONOMER

5. S-Adenosyl-L-methionine:L-homocysteine S-methyltransferase, EC 2.1.1.-, 2.1.1.10
   H(+) + S-adenosyl-L-homocysteine + L-methionine zwitterion ⇌ homocysteine zwitterion + S-adenosyl-L-methionine  (intracellular)
   Genes: AAur_3089 or AAur_1856

6. S-adenosyl-L-methionine carboxy-lyase [(5-deoxy-5-adenosyl)(3-aminopropyl)methylsulfonium-forming], EC 4.1.1.50
   H(+) + S-adenosyl-L-methionine ⇌ CO(2) + S-adenosylmethioninaminium  (intracellular)

7. S-adenosylmethioninamine:putrescine 3-aminopropyltransferase, EC 2.5.1.16
   H(+) + spermidine(3+) + 5'-S-methyl-5'-thioadenosine ⇌ putrescine + S-adenosylmethioninaminium  (intracellular)
   Genes: MetaCyc_GI59_381_MONOMER

8. S-Adenosyl-L-homocysteine hydrolase, EC 3.3.1.1
   S-adenosyl-L-homocysteine + H2O ⇌ homocysteine zwitterion + adenosine  (intracellular)
   Genes: AAur_1316 or MetaCyc_GI59_1316_MONOMER

9. O-acetyl-L-homoserine acetate-lyase (L-homocysteine forming), EC 2.5.1.49
   H(+) + thioredoxin + trioxidosulfanidosulfate(1-) + O-acetyl-L-homoserine zwitterion ⇌ homocysteine zwitterion + thioredoxin disulfide + acetate + HSO(3)(-)  (intracellular)
   Genes: AAur_0889 or AAur_3037 or AAur_1474

10. O3-acetyl-L-serine:hydrogen-sulfide 2-amino-2-carboxyethyltransferase, EC 2.5.1.47, 2.5.1.49, 2.5.1.65, 4.2.99.8
   acetate + L-cysteine zwitterion ⇌ O-acetyl-L-serine zwitterion + hydrogen sulfide  (intracellular)
   Genes: AAur_2416 or AAur_2628 or AAur_3658 or AAur_pTC20181 or MetaCyc_GI59_2415_MONOMER

11. acetyl-CoA:L-serine O-acetyltransferase, EC 2.3.1.30
   CoA + O-acetyl-L-serine zwitterion ⇌ acetyl-CoA(4-) + L-serine  (intracellular)
   Genes: AAur_2418 or MetaCyc_GI59_2416_MONOMER

12. Acetyl-CoA:L-homoserine O-acetyltransferase, EC 2.3.1.31
   CoA + O-acetyl-L-homoserine zwitterion ⇌ acetyl-CoA(4-) + L-homoserine zwitterion  (intracellular)
   Genes: AAur_1475 or MetaCyc_GI59_1475_MONOMER

13. L-Homoserine:NAD+ oxidoreductase, EC 1.1.1.3
   H(+) + NADH(2-) + L-aspartate 4-semialdehyde ⇌ L-homoserine zwitterion + NAD(+)  (intracellular)
   Genes: AAur_2612

14. L-homoserine:NADP+ oxidoreductase, EC 1.1.1.3
   H(+) + L-aspartate 4-semialdehyde + NADPH ⇌ L-homoserine zwitterion + NADP(+)  (intracellular)
   Genes: AAur_2612 or MetaCyc_GI59_1938_MONOMER or MetaCyc_GI59_2611_MONOMER

15. L-Aspartate-4-semialdehyde:NADP+ oxidoreductase (phosphorylating), EC 1.2.1.11
   H(+) + 4-phosphonato-L-aspartic acid(2-) + NADPH ⇌ L-aspartate 4-semialdehyde + NADP(+) + phosphate  (intracellular)
   Genes: AAur_2995 or MetaCyc_GI59_2994_MONOMER

16. L-Serine hydro-lyase, EC 4.3.1.17
   2-aminoacrylic acid + H2O ⇌ L-serine  (intracellular)
   Genes: AAur_0990 or AAur_3830 or AAur_4003

17. O3-Acetyl-L-serine acetate-lyase (adding hydrogen sulfide), EC 2.5.1.47, 2.5.1.48
   H(+) + S-sulfo-L-cysteine + acetate ⇌ trioxidosulfanidosulfate(1-) + O-acetyl-L-serine zwitterion  (intracellular)
   Genes: MetaCyc_GI59_2415_MONOMER

18. 3-Mercaptopyruvate:cyanide sulfurtransferase, EC 2.8.1.2
   pyruvate + trioxidosulfanidosulfate(1-) ⇌ 3-mercaptopyruvate + HSO(3)(-)  (intracellular)
   Genes: AAur_0822 or AAur_1807 or AAur_2626

19. L-cysteine:2-oxoglutarate aminotransferase, EC 2.6.1.1
   2-oxoglutarate + L-cysteine zwitterion ⇌ 3-mercaptopyruvate + glutamate(1-)  (intracellular)
   Genes: AAur_1564

20. L-Cysteine:2-oxoglutarate aminotransferase, EC 2.6.1.1, 2.6.1.3
   2-oxoglutarate + L-cysteine zwitterion ⇌ 3-mercaptopyruvate + L-glutamate  (intracellular)
   Genes: AAur_1564

21. L-cysteate:2-oxoglutarate aminotransferase, EC 2.6.1.1
   2-oxoglutarate + L-cysteate(1-) ⇌ 3-sulfonatopyruvate(2-) + L-glutamate  (intracellular)
   Genes: AAur_1564 or MetaCyc_GI59_1564_MONOMER or MetaCyc_GI59_1949_MONOMER or MetaCyc_GI59_2968_MONOMER or MetaCyc_GI59_3908_MONOMER

22. 3-sulfino-L-alanine:2-oxoglutarate aminotransferase, EC 2.6.1.-, 2.6.1.1
   2-oxoglutarate + 3-sulfino-L-alanine ⇌ 3-sulfinyl-pyruvate + L-glutamate  (intracellular)
   Genes: AAur_1564

23. O-acetyl-L-homoserine:hydrogen sulfide S-(3-amino-3-carboxypropyl)transferase, EC 2.5.1.49, 4.2.99.10, 4.2.99.8
   O-acetyl-L-homoserine zwitterion + hydrogen sulfide ⇌ homocysteine zwitterion + acetate  (intracellular)
   Genes: AAur_1474 or AAur_0889 or AAur_3037 or MetaCyc_GI59_1474_MONOMER

24. O-Acetyl-L-homoserine succinate-lyase (adding cysteine), EC 2.5.1.48, 2.5.1.49, 4.2.99.9
   H(+) + acetate + L-cystathionine dizwitterion ⇌ L-cysteine zwitterion + O-acetyl-L-homoserine zwitterion  (intracellular)
   Genes: AAur_0889 or AAur_3037

25. O-Succinyl-L-homoserine succinate-lyase (adding cysteine), EC 2.5.1.48, 4.2.99.9
   H(+) + succinate(2-) + L-cystathionine dizwitterion ⇌ L-cysteine zwitterion + O-succinyl-L-homoserinate(1-)  (intracellular)
   Genes: AAur_0889 or AAur_3037 or MetaCyc_GI59_889_MONOMER or MetaCyc_GI59_3036_MONOMER or MetaCyc_GI59_3663_MONOMER

26. L-cystathionine cysteine-lyase (deaminating; 2-oxobutanoate-forming), EC 4.4.1.1
   H2O + L-cystathionine dizwitterion ⇌ NH4(+) + 2-oxobutanoate + L-cysteine zwitterion  (intracellular)
   Genes: MetaCyc_GI59_3037_MONOMER

27. O-Succinyl-L-homoserine succinate-lyase (deaminating; 2-oxobutanoate-forming), EC 2.5.1.48, 4.2.99.9
   H(+) + H2O + O-succinyl-L-homoserinate(1-) ⇌ 2 H(+) + NH4(+) + 2-oxobutanoate + succinate(2-)  (intracellular)
   Genes: AAur_0889 or AAur_3037 or MetaCyc_GI59_889_MONOMER or MetaCyc_GI59_3036_MONOMER or MetaCyc_GI59_3663_MONOMER

28. L-cystathionine L-homocysteine-lyase (deaminating; pyruvate-forming), EC 4.4.1.8
   H2O + L-cystathionine dizwitterion ⇌ homocysteine zwitterion + NH4(+) + pyruvate  (intracellular)
   Genes: MetaCyc_GI59_3036_MONOMER

29. 5-Methyltetrahydrofolate:L-homocysteine S-methyltransferase, EC 2.1.1.13, 2.1.1.14
   L-methionine zwitterion + (6S)-5,6,7,8-tetrahydrofolate ⇌ homocysteine zwitterion + 5-methyltetrahydrofolate(2-)  (intracellular)
   Genes: AAur_1856 or AAur_3089

30. Trimethylaminoacetate:L-homosysteine S-methyltransferase, EC 2.1.1.5
   homocysteine zwitterion + betaine ⇌ N,N-dimethylglycine zwitterion + L-methionine zwitterion  (intracellular)
   Genes: AAur_1856 or AAur_3089

31. S-(5-deoxy-D-ribos-5-yl)-L-homocysteine homocysteine-lyase [(4S)-4,5-dihydroxypentan-2,3-dione-forming], EC 4.4.1.21
   homocysteine zwitterion + (S)-4,5-dihydroxypentane-2,3-dione ⇌ S-(5-deoxy-D-ribos-5-yl)-L-homocysteine zwitterion  (intracellular)

32. S-Adenosyl-L-homocysteine homocysteinylribohydrolase, EC 3.2.2.9
   adenine + S-(5-deoxy-D-ribos-5-yl)-L-homocysteine zwitterion ⇌ S-adenosyl-L-homocysteine + H2O  (intracellular)

33. ATP:L-aspartate 4-phosphotransferase, EC 2.7.2.4
   ATP + L-aspartate(1-) ⇌ 4-phosphonato-L-aspartic acid(2-) + ADP  (intracellular)
   Genes: AAur_0661 or MetaCyc_GI59_661_MONOMER

34. 5-Methylthio-5-deoxy-D-ribose-1-phosphate ketol-isomerase, EC 5.3.1.23
   S-methyl-5-thio-alpha-D-ribose 1-phosphate(2-) ⇌ S-methyl-5-thio-D-ribulose 1-phosphate(2-)  (intracellular)